One subsystem of 1321369.3 (emmamglass/PATHGENN), a genome-scale metabolic model of Staphylococcus aureus Bmb9393: 14 reactions and 15 genes.
The model file names no subsystems; reactions are grouped by the subsystem or pathway that their identifiers have in BiGG, VMH, KEGG or MetaCyc, so a group may be only a fragment of its pathway.
The model names genes by KEGG entries, such as sau:SA1860. These are probably homologs, not this organism's own genes.

reaction | equation | compartment | EC | gene rule | PMID
Acetolactate Synthase | 2 Pyruvate + H+ => ALCTT + CO2 | cytosol | 2.2.1.6 | sau:SA1860 or sau:SA2008 or saur:SABB_02493 | -
2,3-Dihydroxy-3-Methylbutanoate:Nadp+ Oxidoreductase (Isomerizing) | NADPH + H+ + ALCTT <=> 2,3-Dihydroxy-isovalerate + NADP | cytosol | 1.1.1.86 | sac:SACOL2045 | -
2,3-Dihydroxy-3-methylbutanoate hydro-lyase | 2,3-Dihydroxy-isovalerate => H2O + 3-Methyl-2-oxobutanoate | cytosol | 4.2.1.9 | sax:USA300HOU_2048 | -
3-CH3-2-OXOBUTANOATE-OH-CH3-XFER-RXN | H2O + 3-Methyl-2-oxobutanoate + 5-10-Methylenetetrahydrofolate <=> 2-Dehydropantoate + Tetrahydrofolate | cytosol | 2.1.2.11 | saur:SABB_02010 | -
(R)-Pantoate:NADP+ 2-oxidoreductase | Pantoate + NADP <=> NADPH + H+ + 2-Dehydropantoate | cytosol | 1.1.1.169 | sar:SAR2678 or sam:MW2367 | -
ATP:pantothenate 4'-phosphotransferase | Pantetheine + ATP <=> Phosphopantetheine + ADP + H+ | cytosol | 2.7.1.33, 2.7.1.34 | sam:MW2054 | -
Pantetheine-Phosphate Adenylyltransferase | ATP + Phosphopantetheine => PPi + Dephospho-CoA | cytosol | 2.7.7.3 | sau:SA0973 | -
Dephospho-Coa Kinase | ATP + Dephospho-CoA => ADP + CoA + H+ | cytosol | 2.7.1.24 | sau:SA1511 | -
ATP:pantothenate 4'-phosphotransferase | N-Pantothenoylcysteine + ATP <=> (R)-4'-Phosphopantothenoyl-L-cysteine + ADP + H+ | cytosol | 2.7.1.33 | sam:MW2054 | -
N-[(R)-4'-Phosphopantothenoyl]-L-cysteine carboxy-lyase | (R)-4'-Phosphopantothenoyl-L-cysteine + H+ => CO2 + Phosphopantetheine | cytosol | 4.1.1.36 | suv:SAVC_08335 or sau:SA1054 | -
CoA:apo-[acyl-carrier-protein] pantetheinephosphotransferase | apo-ACP + CoA <=> Adenosine 3-5-bisphosphate + ACP | cytosol | 2.7.8.-, 2.7.8.7 | sac:SACOL2061 or scar:DWB96_00655 | -
ATP:pantothenate 4-phosphotransferase | PAN [extracellular] + H2O [cytosol] + ATP [cytosol] => ADP [cytosol] + Phosphate [cytosol] + H+ [cytosol] + PAN [cytosol] | several | - | - | -
ATP:pantothenate 4'-phosphotransferase | PAN + ATP <=> 4-phosphopantothenate + ADP + H+ | cytosol | 2.7.1.33 | sam:MW2054 | -
(R)-4'-Phosphopantothenate:L-Cysteine Ligase | 4-phosphopantothenate + CTP + L-Cysteine => PPi + CMP + 2 H+ + (R)-4'-Phosphopantothenoyl-L-cysteine | cytosol | 6.3.2.5 | sau:SA1054 | -

Genes: sau:SA1860, sau:SA2008, saur:SABB_02493, sam:MW2054, suv:SAVC_08335, sau:SA1054, saur:SABB_02010, sac:SACOL2045, sar:SAR2678, sam:MW2367, sac:SACOL2061, scar:DWB96_00655, sax:USA300HOU_2048, sau:SA1511, sau:SA0973

Subsystem: Pantothenate and CoA biosynthesis